One subsystem of AGORA2 Staphylococcus epidermidis A487, a genome-scale metabolic model of Staphylococcus epidermidis A487, version 2.01: 494 reactions and 131 genes (part 3 of 3).

- NMN [extracellular space] -> NMN [cytosol]. NMN permease, no gene assigned.
- Nitrite [cytosol] + Nitrate [extracellular space] -> Nitrite [extracellular space] + Nitrate [cytosol]. nitrate transport in via nitrite antiport, encoded by 904143.3.1783_9.peg.
- Nisoldipine (M5) Glucuronide [extracellular space] -> Nisoldipine (M5) Glucuronide [cytosol]. transport of D-Glucuronate Nisoldipine (M5) Glucuronide, encoded by 904143.3.16_58.peg.
- Nisoldipine (M5) [cytosol] -> Nisoldipine (M5) [extracellular space]. beta-glucuronidase reaction product export Nisoldipine (M5), no gene assigned.
- Norverapamil Glucuronide [extracellular space] -> Norverapamil Glucuronide [cytosol]. transport of D-Glucuronate Norverapamil Glucuronide, encoded by 904143.3.16_58.peg.
- Norverapamil [cytosol] -> Norverapamil [extracellular space]. beta-glucuronidase reaction product export Norverapamil, no gene assigned.
- N-Hydroxylated Phenacetin Glucuronide [extracellular space] -> N-Hydroxylated Phenacetin Glucuronide [cytosol]. transport of D-Glucuronate N-Hydroxylated Phenacetin Glucuronide, encoded by 904143.3.16_58.peg.
- N-Hydroxylated Phenacetin [cytosol] -> N-Hydroxylated Phenacetin [extracellular space]. beta-glucuronidase reaction product export N-Hydroxylated Phenacetin, no gene assigned.
- O2 [extracellular space] -> O2 [cytosol]. O2 transport in via diffusion, no gene assigned.
- O-Desmethylepigalantamine Glucuronide [extracellular space] -> O-Desmethylepigalantamine Glucuronide [cytosol]. transport of D-Glucuronate O-Desmethylepigalantamine Glucuronide, encoded by 904143.3.16_58.peg.
- O-Desmethylepigalantamine [cytosol] -> O-Desmethylepigalantamine [extracellular space]. beta-glucuronidase reaction product export O-Desmethylepigalantamine, no gene assigned.
- O-Desmethylgalantamine Glucuronide [extracellular space] -> O-Desmethylgalantamine Glucuronide [cytosol]. transport of D-Glucuronate O-Desmethylgalantamine Glucuronide, encoded by 904143.3.16_58.peg.
- O-Desmethylgalantamine [cytosol] -> O-Desmethylgalantamine [extracellular space]. beta-glucuronidase reaction product export O-Desmethylgalantamine, no gene assigned.
- Etravarine Monohydroxylated Glucuronide (M7) [extracellular space] -> Etravarine Monohydroxylated Glucuronide (M7) [cytosol]. transport of D-Glucuronate Etravarine Monohydroxylated Glucuronide (M7), encoded by 904143.3.16_58.peg.
- Etravarine Monohydroxylated (M1, M2, M3) [cytosol] -> Etravarine Monohydroxylated (M1, M2, M3) [extracellular space]. beta-glucuronidase reaction product export Etravarine Monohydroxylated (M1  M2  M3), no gene assigned.
- Phenobarbital O-Glucuronide [extracellular space] -> Phenobarbital O-Glucuronide [cytosol]. transport of D-Glucuronate Phenobarbital O-Glucuronide, encoded by 904143.3.16_58.peg.
- P-Hydroxyphenobarbital [cytosol] -> P-Hydroxyphenobarbital [extracellular space]. beta-glucuronidase reaction product export P-Hydroxyphenobarbital, no gene assigned.
- oxalate(2-) [cytosol] -> oxalate(2-) [extracellular space]. Oxalate secretion by diffusion, no gene assigned.
- ATP [cytosol] + H2O [cytosol] + Lead [cytosol] -> ADP [cytosol] + H+ [cytosol] + Lead [extracellular space] + phosphate [cytosol]. Lead (Pb+2) ABC transporter, encoded by SEA486_RS12680 or SEA486_RS10150.
- 3-(3-Hydroxyphenyl)Propionate Glucuronide [extracellular space] -> 3-(3-Hydroxyphenyl)Propionate Glucuronide [cytosol]. transport of D-Glucuronate 3-(3-hydroxyphenyl)propionate glucuronide, encoded by 904143.3.16_58.peg.
- p-hydroxyphenylpropionic acid [cytosol] -> p-hydroxyphenylpropionic acid [extracellular space]. beta-glucuronidase reaction product export 3-(3-hydroxyphenyl)propionate, no gene assigned.
- Phenacetin Glucuronide [extracellular space] -> Phenacetin Glucuronide [cytosol]. transport of D-Glucuronate Phenacetin Glucuronide, encoded by 904143.3.16_58.peg.
- ATP [cytosol] + H2O [cytosol] + phosphate [extracellular space] -> ADP [cytosol] + H+ [cytosol] + 2 phosphate [cytosol]. phosphate transport via ABC system (EC 3.6.3.27), encoded by SEA486_RS04715 and SEA486_RS04705 and SEA486_RS04710 and SEA486_RS04720.
- H+ [extracellular space] + phosphate [extracellular space] <-> H+ [cytosol] + phosphate [cytosol]. Transport of Orthophosphate (EC 3.2.1.18), encoded by SEA486_RS01530.
- Sodium [extracellular space] + (R)-Pantothenate [extracellular space] -> Sodium [cytosol] + (R)-Pantothenate [cytosol]. Pantothenate sodium symporter, encoded by 904143.3.1351_1.peg or 904143.3.2155.peg.
- H+ [cytosol] + Diphosphate [cytosol] -> H+ [extracellular space] + Diphosphate [extracellular space]. Diphosphate export via proton symport, encoded by SEA486_RS01530.
- Probenecid Acyl Beta-D-Glucuronide [extracellular space] -> Probenecid Acyl Beta-D-Glucuronide [cytosol]. transport of D-Glucuronate Probenecid Acyl Beta-D-Glucuronide, encoded by 904143.3.16_58.peg.
- Probenecid [cytosol] -> Probenecid [extracellular space]. beta-glucuronidase reaction product export Probenecid, no gene assigned.
- Prontosil Glucuronide [extracellular space] -> Prontosil Glucuronide [cytosol]. transport of D-Glucuronate Prontosil Glucuronide, encoded by 904143.3.16_58.peg.
- Prontosil [cytosol] -> Prontosil [extracellular space]. beta-glucuronidase reaction product export Prontosil, no gene assigned.
- L-proline [extracellular space] <-> L-proline [cytosol]. Transport of Proline via Pat4, encoded by SEA486_RS01105.
- Propranolol Glucuronide [extracellular space] -> Propranolol Glucuronide [cytosol]. transport of D-Glucuronate Propranolol Glucuronide, encoded by 904143.3.16_58.peg.
- Propranolol [cytosol] -> Propranolol [extracellular space]. beta-glucuronidase reaction product export Propranolol, no gene assigned.
- H+ [extracellular space] + L-proline [extracellular space] -> H+ [cytosol] + L-proline [cytosol]. L proline transport in via proton symport, encoded by SEA486_RS01105.
- Sodium [extracellular space] + L-proline [extracellular space] -> Sodium [cytosol] + L-proline [cytosol]. Na+/Proline-L Symporter, encoded by SEA486_RS07115 or SEA486_RS11245.
- Paroxetine Mii Glucuronide [extracellular space] -> Paroxetine Mii Glucuronide [cytosol]. transport of D-Glucuronate Paroxetine Mii Glucuronide, encoded by 904143.3.16_58.peg.
- Paroxetine Mii [cytosol] -> Paroxetine Mii [extracellular space]. beta-glucuronidase reaction product export Paroxetine Mii, no gene assigned.
- Paroxetine Mi Glucuronide [extracellular space] -> Paroxetine Mi Glucuronide [cytosol]. transport of D-Glucuronate Paroxetine Mi Glucuronide, encoded by 904143.3.16_58.peg.
- Paroxetine Mi [cytosol] -> Paroxetine Mi [extracellular space]. beta-glucuronidase reaction product export Paroxetine Mi, no gene assigned.
- ATP [cytosol] + H2O [cytosol] + Putrescine [extracellular space] -> ADP [cytosol] + H+ [cytosol] + phosphate [cytosol] + Putrescine [cytosol]. Putrescine-ABC transport (EC 3.6.3.31), encoded by unknown genes and SEA486_RS03440 and SEA486_RS03430 and unknown gene and SEA486_RS03445 and SEA486_RS03435.
- pitavastatin-glucuronide [extracellular space] -> pitavastatin-glucuronide [cytosol]. transport of D-Glucuronate pitavastatin-glucuronide, encoded by 904143.3.16_58.peg.
- pitavastatin [cytosol] -> pitavastatin [extracellular space]. beta-glucuronidase reaction product export pitavastatin, no gene assigned.
- pravastatin glucuronide [extracellular space] -> pravastatin glucuronide [cytosol]. transport of D-Glucuronate pravastatin glucuronide, encoded by 904143.3.16_58.peg.
- pravastatin [cytosol] -> pravastatin [extracellular space]. beta-glucuronidase reaction product export pravastatin, no gene assigned.
- Lactam N-Glucuronide Of R406 [extracellular space] -> Lactam N-Glucuronide Of R406 [cytosol]. transport of D-Glucuronate Lactam N-Glucuronide Of R406, encoded by 904143.3.16_58.peg.
- R406 [cytosol] -> R406 [extracellular space]. beta-glucuronidase reaction product export R406, no gene assigned.
- Glucuronide R529 [extracellular space] -> Glucuronide R529 [cytosol]. transport of D-Glucuronate Glucuronide R529, encoded by 904143.3.16_58.peg.
- R529 [cytosol] -> R529 [extracellular space]. beta-glucuronidase reaction product export R529, no gene assigned.
- regorafenib-N-ß-glucuronide [extracellular space] -> regorafenib-N-ß-glucuronide [cytosol]. Transport of regorafenib-glucuronide, encoded by 904143.3.16_58.peg.
- Regorafenib [cytosol] -> Regorafenib [extracellular space]. beta-glucuronidase reaction product export regorafenib, no gene assigned.
- Repaglinide Acyl-Beta-D-Glucuronide [extracellular space] -> Repaglinide Acyl-Beta-D-Glucuronide [cytosol]. transport of D-Glucuronate Repaglinide Acyl-Beta-D-Glucuronide, encoded by 904143.3.16_58.peg.
- Repaglinide [cytosol] -> Repaglinide [extracellular space]. beta-glucuronidase reaction product export Repaglinide, no gene assigned.
- H+ [extracellular space] + Riboflavin [extracellular space] <-> H+ [cytosol] + Riboflavin [cytosol]. riboflavin transport in via proton symport reversible, encoded by SEA486_RS05160.
- ATP [cytosol] + H2O [cytosol] + Riboflavin [extracellular space] -> ADP [cytosol] + H+ [cytosol] + phosphate [cytosol] + Riboflavin [cytosol]. Riboflavin Transport (ATP Dependent), encoded by 904143.3.996.peg.
- SKF 104557 Carbamyl Glucuronide [extracellular space] -> SKF 104557 Carbamyl Glucuronide [cytosol]. transport of D-Glucuronate SKF 104557 Carbamyl Glucuronide, encoded by 904143.3.16_58.peg.
- SKF 104557 (N-Despropyl Ropinirole) [cytosol] -> SKF 104557 (N-Despropyl Ropinirole) [extracellular space]. beta-glucuronidase reaction product export SKF 104557  (N-Despropyl Ropinirole), no gene assigned.
- SKF 96990 Glucuronide [extracellular space] -> SKF 96990 Glucuronide [cytosol]. transport of D-Glucuronate SKF 96990 Glucuronide, encoded by 904143.3.16_58.peg.
- SKF 96990 [cytosol] -> SKF 96990 [extracellular space]. beta-glucuronidase reaction product export SKF 96990, no gene assigned.
- SKF 89124 Glucuronide [extracellular space] -> SKF 89124 Glucuronide [cytosol]. transport of D-Glucuronate SKF 89124 Glucuronide, encoded by 904143.3.16_58.peg.
- Hydroxy Ropinirole [cytosol] -> Hydroxy Ropinirole [extracellular space]. beta-glucuronidase reaction product export Hydroxy Ropinirole, no gene assigned.
- rosuvastatin-glucuronide [extracellular space] -> rosuvastatin-glucuronide [cytosol]. transport of D-Glucuronate rosuvastatin-glucuronide, encoded by 904143.3.16_58.peg.
- rosuvastatin [cytosol] -> rosuvastatin [extracellular space]. beta-glucuronidase reaction product export rosuvastatin, no gene assigned.
- R-6-Hydroxywarfarin Glucuronate [extracellular space] -> R-6-Hydroxywarfarin Glucuronate [cytosol]. transport of D-Glucuronate R-6-Hydroxywarfarin Glucuronate, encoded by 904143.3.16_58.peg.
- R-6-Hydroxywarfarin [cytosol] -> R-6-Hydroxywarfarin [extracellular space]. beta-glucuronidase reaction product export R-6-Hydroxywarfarin, no gene assigned.
- R-7-Hydroxy Warfarin Glucuronate [extracellular space] -> R-7-Hydroxy Warfarin Glucuronate [cytosol]. transport of D-Glucuronate R-7-Hydroxy Warfarin Glucuronate, encoded by 904143.3.16_58.peg.
- R-7-Hydroxywarfarin [cytosol] -> R-7-Hydroxywarfarin [extracellular space]. beta-glucuronidase reaction product export R-7-Hydroxywarfarin, no gene assigned.
- R-8-Hydroxywarfarin Glucuronate [extracellular space] -> R-8-Hydroxywarfarin Glucuronate [cytosol]. transport of D-Glucuronate R-8-Hydroxywarfarin Glucuronate, encoded by 904143.3.16_58.peg.
- R-8-Hydroxywarfarin [cytosol] -> R-8-Hydroxywarfarin [extracellular space]. beta-glucuronidase reaction product export R-8-Hydroxywarfarin, no gene assigned.
- Phosphoenolpyruvate [cytosol] + Salicin [extracellular space] -> Pyruvate [cytosol] + Salicin 6-phosphate [cytosol]. salicin transport via PEP:Pyr PTS, encoded by SEA486_RS03355 and unknown genes.
- Phosphoenolpyruvate [cytosol] + D-glucitol [extracellular space] -> Pyruvate [cytosol] + D-Sorbitol 6-phosphate [cytosol]. D sorbitol transport via PEPPyr PTS, encoded by unknown genes and SEA486_RS03355 and unknown gene.
- Sb-611855 (Intermediate Of M3) [cytosol] -> Sb-611855 (Intermediate Of M3) [extracellular space]. beta-glucuronidase reaction product export Sb-611855 (Intermediate Of M3), no gene assigned.
- Sb_Y (Intermediate Of M4) [cytosol] -> Sb_Y (Intermediate Of M4) [extracellular space]. beta-glucuronidase reaction product export Sb_Y (Intermediate Of M4), no gene assigned.
- SCH 488128 [extracellular space] -> SCH 488128 [cytosol]. transport of D-Glucuronate SCH 488128, encoded by 904143.3.16_58.peg.
- SCH 57871 Glucuronide [extracellular space] -> SCH 57871 Glucuronide [cytosol]. transport of D-Glucuronate SCH 57871 Glucuronide, encoded by 904143.3.16_58.peg.
- SCH 57871 [cytosol] -> SCH 57871 [extracellular space]. beta-glucuronidase reaction product export SCH 57871, no gene assigned.
- H+ [extracellular space] + L-serine [extracellular space] <-> H+ [cytosol] + L-serine [cytosol]. L-serine reversible transport via proton symport, encoded by SEA486_RS10195 or SEA486_RS09530 or SEA486_RS06105.
- Nw 1689 Acyl Glucuronide [extracellular space] -> Nw 1689 Acyl Glucuronide [cytosol]. transport of D-Glucuronate Nw 1689 Acyl Glucuronide, encoded by 904143.3.16_58.peg.
- Nw 1689 (N-Dealkylated Safinamide) [cytosol] -> Nw 1689 (N-Dealkylated Safinamide) [extracellular space]. beta-glucuronidase reaction product export Nw 1689 (N-Dealkylated Safinamide), no gene assigned.
- Sulfathiazole Glucuronide [extracellular space] -> Sulfathiazole Glucuronide [cytosol]. transport of D-Glucuronate Sulfathiazole Glucuronide, encoded by 904143.3.16_58.peg.
- Sulfathiazole [cytosol] -> Sulfathiazole [extracellular space]. beta-glucuronidase reaction product export Sulfathiazole, no gene assigned.
- ATP [cytosol] + H2O [cytosol] + Siroheme [extracellular space] -> ADP [cytosol] + H+ [cytosol] + phosphate [cytosol] + Siroheme [cytosol]. Siroheme transport via ABC system, no gene assigned.
- simvastatin-acyl-glucuronide [extracellular space] -> simvastatin-acyl-glucuronide [cytosol]. transport of D-Glucuronate simvastatin-acyl-glucuronide, encoded by 904143.3.16_58.peg.
- 2-Sulfamoylacetylphenol Glucuronide [extracellular space] -> 2-Sulfamoylacetylphenol Glucuronide [cytosol]. transport of D-Glucuronate 2-Sulfamoylacetylphenol Glucuronide, encoded by 904143.3.16_58.peg.
- 2-Sulfamoylacetylphenol [cytosol] -> 2-Sulfamoylacetylphenol [extracellular space]. beta-glucuronidase reaction product export 2-Sulfamoylacetylphenol, no gene assigned.
- simvastatin dihydroxy acid form [cytosol] -> simvastatin dihydroxy acid form [extracellular space]. beta-glucuronidase reaction product export simvastatin dihydroxy acid form, no gene assigned.
- SN38 glucuronide [extracellular space] -> SN38 glucuronide [cytosol]. transport of D-Glucuronate SN38 glucuronide, encoded by 904143.3.16_58.peg.
- SN-38 [cytosol] -> SN-38 [extracellular space]. beta-glucuronidase reaction product export SN-38 (active metabolite of irinotecan), no gene assigned.
- H+ [extracellular space] + sulfate [extracellular space] <-> H+ [cytosol] + sulfate [cytosol]. sulfate transport in via proton symport, encoded by SEA486_RS12030.
- ATP [cytosol] + H2O [cytosol] + Spermidine [extracellular space] -> ADP [cytosol] + H+ [cytosol] + phosphate [cytosol] + Spermidine [cytosol]. spermidine transport via ABC system (EC 3.6.3.31), encoded by SEA486_RS03430 and unknown gene and SEA486_RS03445 and SEA486_RS03435 and unknown gene and SEA486_RS03440 and unknown gene.
- Sulfinpyrazone Glucuronide [extracellular space] -> Sulfinpyrazone Glucuronide [cytosol]. transport of D-Glucuronate Sulfinpyrazone Glucuronide, encoded by 904143.3.16_58.peg.
- Sulfinpyrazone Sulfone Glucuronide [extracellular space] -> Sulfinpyrazone Sulfone Glucuronide [cytosol]. transport of D-Glucuronate Sulfinpyrazone Sulfone Glucuronide, encoded by 904143.3.16_58.peg.
- Sulfinpyrazone Sulfone [cytosol] -> Sulfinpyrazone Sulfone [extracellular space]. beta-glucuronidase reaction product export Sulfinpyrazone Sulfone, no gene assigned.
- Sulfinpyrazone [cytosol] -> Sulfinpyrazone [extracellular space]. beta-glucuronidase reaction product export Sulfinpyrazone, no gene assigned.
- Sitagliptin M3 (Ether Glucuronide Conjugate Of A Hydroxylated Derivative) [extracellular space] -> Sitagliptin M3 (Ether Glucuronide Conjugate Of A Hydroxylated Derivative) [cytosol]. transport of D-Glucuronate Sitagliptin M3 (Ether Glucuronide Conjugate Of A Hydroxylated Derivative), encoded by 904143.3.16_58.peg.
- Sitagliptin M4 (N-Carbomyl Glucuronide Conjugate) [extracellular space] -> Sitagliptin M4 (N-Carbomyl Glucuronide Conjugate) [cytosol]. transport of D-Glucuronate Sitagliptin M4 (N-Carbomyl Glucuronide Conjugate), encoded by 904143.3.16_58.peg.
- Sitagliptin [cytosol] -> Sitagliptin [extracellular space]. beta-glucuronidase reaction product export Sitagliptin, no gene assigned.
- H+ [extracellular space] + Succinate [extracellular space] <-> H+ [cytosol] + Succinate [cytosol]. succinate transport via proton symport, no gene assigned.
- Phosphoenolpyruvate [cytosol] + Sucrose [extracellular space] -> Pyruvate [cytosol] + Sucrose 6-phosphate [cytosol]. sucrose transport via PEP:Pyr PTS (EC 2.7.1.69), encoded by SEA486_RS09285 and SEA486_RS09285 and SEA486_RS03355 and unknown gene.
- S-4-Hydroxywarfarin Glucuronate [extracellular space] -> S-4-Hydroxywarfarin Glucuronate [cytosol]. transport of D-Glucuronate S-4-Hydroxywarfarin Glucuronate, encoded by 904143.3.16_58.peg.
- S-4-Hydroxywarfarin [cytosol] -> S-4-Hydroxywarfarin [extracellular space]. beta-glucuronidase reaction product export S-4-Hydroxywarfarin, no gene assigned.
- S-6-Hydroxywarfarin Glucuronate [extracellular space] -> S-6-Hydroxywarfarin Glucuronate [cytosol]. transport of D-Glucuronate S-6-Hydroxywarfarin Glucuronate, encoded by 904143.3.16_58.peg.
- S-6-Hydroxywarfarin [cytosol] -> S-6-Hydroxywarfarin [extracellular space]. beta-glucuronidase reaction product export S-6-Hydroxywarfarin, no gene assigned.
- N-(2-Methyl-3-Chlorophenyl)-Anthranilic Acid [extracellular space] -> N-(2-Methyl-3-Chlorophenyl)-Anthranilic Acid [cytosol]. transport of D-Glucuronate N-(2-Methyl-3-Chlorophenyl)-Anthranilic Acid, encoded by 904143.3.16_58.peg.
- Troglitazone Glucuronide [extracellular space] -> Troglitazone Glucuronide [cytosol]. transport of D-Glucuronate Troglitazone Glucuronide, encoded by 904143.3.16_58.peg.
- Troglitazone [cytosol] -> Troglitazone [extracellular space]. beta-glucuronidase reaction product export Troglitazone, no gene assigned.
- H+ [extracellular space] + Thymidine [extracellular space] <-> H+ [cytosol] + Thymidine [cytosol]. Thymidine Transport in via Proton Symport Reversible, encoded by SEA486_RS00795.
- ATP [cytosol] + H2O [cytosol] + Thiamin [extracellular space] -> ADP [cytosol] + H+ [cytosol] + phosphate [cytosol] + Thiamin [cytosol]. thiamine transport via ABC system, encoded by SEA486_RS03320 and SEA486_RS03315 and unknown gene.
- thiomethyl-sulphoxide-conjugate-acetaminophen [cytosol] -> thiomethyl-sulphoxide-conjugate-acetaminophen [extracellular space]. beta-glucuronidase reaction product export thiomethyl-sulphoxide-conjugate-acetaminophen, no gene assigned.
- Tolfenamic Acid 1A [cytosol] -> Tolfenamic Acid 1A [extracellular space]. beta-glucuronidase reaction product export Tolfenamic Acid 1A, no gene assigned.
- Tolfenamic Acid 1B [cytosol] -> Tolfenamic Acid 1B [extracellular space]. beta-glucuronidase reaction product export Tolfenamic Acid 1B, no gene assigned.
- Tolfenamic Acid 1X [cytosol] -> Tolfenamic Acid 1X [extracellular space]. beta-glucuronidase reaction product export Tolfenamic Acid 1X, no gene assigned.
- Tolfenamic Acid 2A [cytosol] -> Tolfenamic Acid 2A [extracellular space]. beta-glucuronidase reaction product export Tolfenamic Acid 2A, no gene assigned.
- Tolfenamic Acid 2 [cytosol] -> Tolfenamic Acid 2 [extracellular space]. beta-glucuronidase reaction product export Tolfenamic Acid 2, no gene assigned.
- Tolfenamic Acid 3 [cytosol] -> Tolfenamic Acid 3 [extracellular space]. beta-glucuronidase reaction product export Tolfenamic Acid 3, no gene assigned.
- Tolfenamic Acid 4 [cytosol] -> Tolfenamic Acid 4 [extracellular space]. beta-glucuronidase reaction product export Tolfenamic Acid 4, no gene assigned.
- N-(2-Hydroxymethyl-3-Chlorophenyl)-Anthranilic Acid [extracellular space] -> N-(2-Hydroxymethyl-3-Chlorophenyl)-Anthranilic Acid [cytosol]. transport of D-Glucuronate N-(2-Hydroxymethyl-3-Chlorophenyl)-Anthranilic Acid, encoded by 904143.3.16_58.peg.
- N-(2-Hydroxymethyl-3-Chloro-4-Hydroxyphenyl)-Anthranilic Acid [extracellular space] -> N-(2-Hydroxymethyl-3-Chloro-4-Hydroxyphenyl)-Anthranilic Acid [cytosol]. transport of D-Glucuronate N-(2-Hydroxymethyl-3-Chloro-4-Hydroxyphenyl)-Anthranilic Acid, encoded by 904143.3.16_58.peg.
- N-(2-Formyl-3-Chlorophenyl) Anthranilic Acid [extracellular space] -> N-(2-Formyl-3-Chlorophenyl) Anthranilic Acid [cytosol]. transport of D-Glucuronate N-(2-Formyl-3-Chlorophenyl) Anthranilic Acid, encoded by 904143.3.16_58.peg.
- Tolfenamic Acid M4A [extracellular space] -> Tolfenamic Acid M4A [cytosol]. transport of D-Glucuronate Tolfenamic Acid M4A, encoded by 904143.3.16_58.peg.
- N-(2-Methyl-3- Chloro-4-Hydroxyphenyl)-Anthranilic Acid [extracellular space] -> N-(2-Methyl-3- Chloro-4-Hydroxyphenyl)-Anthranilic Acid [cytosol]. transport of D-Glucuronate N-(2-Methyl-3- Chloro-4-Hydroxyphenyl)-Anthranilic Acid, encoded by 904143.3.16_58.peg.
- Tolfenamic Acid M5A [extracellular space] -> Tolfenamic Acid M5A [cytosol]. transport of D-Glucuronate Tolfenamic Acid M5A, encoded by 904143.3.16_58.peg.
- Tolfenamic Acid M5B [extracellular space] -> Tolfenamic Acid M5B [cytosol]. transport of D-Glucuronate Tolfenamic Acid M5B, encoded by 904143.3.16_58.peg.
- N-(2-Carboxy-3-Chlorophenyl)-Anthranilic Acid [extracellular space] -> N-(2-Carboxy-3-Chlorophenyl)-Anthranilic Acid [cytosol]. transport of D-Glucuronate N-(2-Carboxy-3-Chlorophenyl)-Anthranilic Acid, encoded by 904143.3.16_58.peg.
- N-(2-Methyl-3-Chloro-4-Metoxyphenyl)-Anthranilic Acid [extracellular space] -> N-(2-Methyl-3-Chloro-4-Metoxyphenyl)-Anthranilic Acid [cytosol]. transport of D-Glucuronate N-(2-Methyl-3-Chloro-4-Metoxyphenyl)-Anthranilic Acid, encoded by 904143.3.16_58.peg.
- Tolfenamic Acid [cytosol] -> Tolfenamic Acid [extracellular space]. beta-glucuronidase reaction product export Tolfenamic Acid, no gene assigned.
- Telmisartan Glucuronide [extracellular space] -> Telmisartan Glucuronide [cytosol]. transport of D-Glucuronate Telmisartan Glucuronide, encoded by 904143.3.16_58.peg.
- Telmisartan [cytosol] -> Telmisartan [extracellular space]. beta-glucuronidase reaction product export Telmisartan, no gene assigned.
- thiomethyl-conjugate-acetaminophen [cytosol] -> thiomethyl-conjugate-acetaminophen [extracellular space]. beta-glucuronidase reaction product export thiomethyl-conjugate-acetaminophen, no gene assigned.
- Tolcapone N-Acetyl Amino Glucuronide [extracellular space] -> Tolcapone N-Acetyl Amino Glucuronide [cytosol]. transport of D-Glucuronate Tolcapone N-Acetyl Amino Glucuronide, encoded by 904143.3.16_58.peg.
- Tolcapone N-Acetyl Amino Metabolite [cytosol] -> Tolcapone N-Acetyl Amino Metabolite [extracellular space]. beta-glucuronidase reaction product export Tolcapone N-Acetyl Amino Metabolite, no gene assigned.
- Tolcapone Amine Glucuronide [extracellular space] -> Tolcapone Amine Glucuronide [cytosol]. transport of D-Glucuronate Tolcapone Amine Glucuronide, encoded by 904143.3.16_58.peg.
- Tolcapone Amine Derivative [cytosol] -> Tolcapone Amine Derivative [extracellular space]. beta-glucuronidase reaction product export Tolcapone Amine Derivative, no gene assigned.
- Tolcapone 3-Beta-D-Glucuronide [extracellular space] -> Tolcapone 3-Beta-D-Glucuronide [cytosol]. transport of D-Glucuronate Tolcapone 3-Beta-D-Glucuronide, encoded by 904143.3.16_58.peg.
- Tolcapone [cytosol] -> Tolcapone [extracellular space]. beta-glucuronidase reaction product export Tolcapone?è, no gene assigned.
- Tempol Hydroxylamine [cytosol] -> Tempol Hydroxylamine [extracellular space]. beta-glucuronidase reaction product export Tempol Hydroxylamine, no gene assigned.
- Tempol 1-O-Glucuronide And 4-O-Glucoside [extracellular space] -> Tempol 1-O-Glucuronide And 4-O-Glucoside [cytosol]. transport of D-Glucuronate Tempol 1-O-Glucuronide And 4-O-Glucoside, encoded by 904143.3.16_58.peg.
- Tempol 4-O-Glucuronide [extracellular space] -> Tempol 4-O-Glucuronide [cytosol]. transport of D-Glucuronate Tempol 4-O-Glucuronide, encoded by 904143.3.16_58.peg.
- Tempol 4-O-Glucoside [cytosol] -> Tempol 4-O-Glucoside [extracellular space]. beta-glucuronidase reaction product export Tempol 4-O-Glucoside, no gene assigned.
- Phosphoenolpyruvate [cytosol] + Trehalose [extracellular space] -> Pyruvate [cytosol] + alpha,alpha-Trehalose 6-phosphate [cytosol]. trehalose transport via PEP:Pyr PTS (EC 2.7.1.69), encoded by unknown gene and SEA486_RS03355 and SEA486_RS02585 and SEA486_RS02585.
- thiomethyl-sulphoxide-acetaminophen-glucuronide [extracellular space] -> thiomethyl-sulphoxide-acetaminophen-glucuronide [cytosol]. transport of D-Glucuronate thiomethyl-sulphoxide-acetaminophen-glucuronide, encoded by 904143.3.16_58.peg.
- H+ [extracellular space] + uracil [extracellular space] -> H+ [cytosol] + uracil [cytosol]. uracil transport in via proton symport, encoded by SEA486_RS03790.
- Urea [extracellular space] <-> Urea [cytosol]. Urea Transport via Facilitate Diffusion, encoded by SEA486_RS08710.
- H+ [extracellular space] + Uridine [extracellular space] <-> H+ [cytosol] + Uridine [cytosol]. Uridine Transport in via Proton Symport Reversible, encoded by SEA486_RS00795.
- H+ [extracellular space] + L-valine [extracellular space] <-> H+ [cytosol] + L-valine [cytosol]. L-valine reversible transport via proton symport, encoded by SEA486_RS11755 or SEA486_RS01480 or SEA486_RS04805.
- Sodium [extracellular space] + L-valine [extracellular space] -> Sodium [cytosol] + L-valine [cytosol]. L-Valine Transport in via Sodium Symport, encoded by 904143.3.2253_27.peg or 904143.3.925_27.peg.
- H+ [extracellular space] + Xanthine [extracellular space] -> H+ [cytosol] + Xanthine [cytosol]. xanthine transport in via proton symport, encoded by 904143.3.75.peg.
- 16-Glucuronide-estriol [extracellular space] -> 16-Glucuronide-estriol [cytosol]. Transport of estriol-16-glucuronide, encoded by 904143.3.16_58.peg.
- L-glutamate [extracellular space] + Sodium [extracellular space] -> L-glutamate [cytosol] + Sodium [cytosol]. Major Facilitator (Mfs) Tcdb:2.A.18.6.3, encoded by SEA486_RS09040.
- L-arginine [extracellular space] + Ornithine [cytosol] <-> L-arginine [cytosol] + Ornithine [extracellular space]. Y+Lat2 Utilized Transport, encoded by 904143.3.2093.peg or 904143.3.2141.peg or 904143.3.2304.peg.
- Chloride [extracellular space] <-> Chloride [cytosol]. Major Facilitator(MFS) TCDB:2.A.1.14.6, no gene assigned.
- 7-Aminoclonazepam [extracellular space] <-> 7-Aminoclonazepam [cytosol]. 7-Aminoclonazepam transport, reversible, hypothetical reaction, no gene assigned.
- 7-Amino Nitrozepam [extracellular space] <-> 7-Amino Nitrozepam [cytosol]. 7-Amino Nitrozepam transport, reversible, hypothetical reaction, no gene assigned.
- Clonazepam [extracellular space] <-> Clonazepam [cytosol]. Clonazepam transport, reversible, hypothetical reaction, no gene assigned.
- Nitrosochloramphenicol [extracellular space] <-> Nitrosochloramphenicol [cytosol]. Nitrosochloramphenicol transport, reversible, hypothetical reaction, no gene assigned.
- Nitrazepam, Benzalin, Neozepam [extracellular space] <-> Nitrazepam, Benzalin, Neozepam [cytosol]. Nitrazepam transport, reversible, hypothetical reaction, no gene assigned.
- Chloramphenicol [cytosol] -> Chloramphenicol [extracellular space]. beta-glucuronidase reaction product export Chloramphenicol, no gene assigned.
- Chloramphenicol [extracellular space] <-> Chloramphenicol [cytosol]. Chloramphenicol transport, reversible, hypothetical reaction, no gene assigned.
- ATP [cytosol] + Cu2+ [extracellular space] + H2O [cytosol] -> ADP [cytosol] + Cu2+ [cytosol] + H+ [cytosol] + phosphate [cytosol]. Copper transport via ABC system (EC 3.6.3.4), encoded by SEA486_RS12680 or SEA486_RS10150.
- ATP [cytosol] + Cu2+ [cytosol] + H2O [cytosol] -> ADP [cytosol] + Cu2+ [extracellular space] + H+ [cytosol] + phosphate [cytosol]. Copper export via ATPase (EC 3.6.3, 3.6.3.4), encoded by SEA486_RS12680 or SEA486_RS10150.
- Hesperetin 3-O-Glucuronide (Aglycone Of Hesperidin) [extracellular space] -> Hesperetin 3-O-Glucuronide (Aglycone Of Hesperidin) [cytosol]. transport of D-Glucuronate Hesperetin 3-O-Glucuronide (Aglycone Of Hesperidin), encoded by 904143.3.16_58.peg.
- Hesperetin 3-O-Glucuronide (Aglycone Of Hesperidin) [cytosol] -> Hesperetin 3-O-Glucuronide (Aglycone Of Hesperidin) [extracellular space]. beta-glucuronidase reaction product export Hesperetin 3-O-Glucuronide (Aglycone Of Hesperidin), no gene assigned.
- Hesperetin 7-O-Glucuronide (Aglycone Of Hesperidin) [extracellular space] -> Hesperetin 7-O-Glucuronide (Aglycone Of Hesperidin) [cytosol]. transport of D-Glucuronate Hesperetin 7-O-Glucuronide (Aglycone Of Hesperidin), encoded by 904143.3.16_58.peg.
- Hesperetin 7-O-Glucuronide (Aglycone Of Hesperidin) [cytosol] -> Hesperetin 7-O-Glucuronide (Aglycone Of Hesperidin) [extracellular space]. beta-glucuronidase reaction product export Hesperetin 7-O-Glucuronide (Aglycone Of Hesperidin), no gene assigned.
- ATP [cytosol] + H2O [cytosol] + magnesium [extracellular space] -> ADP [cytosol] + H+ [cytosol] + magnesium [cytosol] + phosphate [cytosol]. magnesium transport via ABC system (EC 3.6.3.2), no gene assigned.
- magnesium [cytosol] <-> magnesium [extracellular space]. magnesium transport in/out via permease (no H+), encoded by SEA486_RS09280 or SEA486_RS09050.
- ATP [cytosol] + H2O [cytosol] + D-ribose [cytosol] -> ADP [cytosol] + H+ [cytosol] + phosphate [cytosol] + D-ribose [extracellular space]. D-ribose transport out via ABC system, encoded by unknown genes and SEA486_RS11840 and unknown gene.
- ATP [cytosol] + H2O [cytosol] + D-ribose [extracellular space] -> ADP [cytosol] + H+ [cytosol] + phosphate [cytosol] + D-ribose [cytosol]. D-ribose transport via ABC system (EC 3.6.3.17), encoded by (SEA486_RS11840 and unknown genes or SEA486_RS11835.
- N-(2-Methyl-3-Chloro-5-Hydroxyphenyl)-Anthranilic Acid [extracellular space] -> N-(2-Methyl-3-Chloro-5-Hydroxyphenyl)-Anthranilic Acid [cytosol]. transport of D-Glucuronate N-(2-Methyl-3-Chloro-5-Hydroxyphenyl)-Anthranilic Acid, encoded by 904143.3.16_58.peg.
- N-(2-Methyl-3-Chloro-5-Hydroxyphenyl)-Anthranilic Acid [cytosol] -> N-(2-Methyl-3-Chloro-5-Hydroxyphenyl)-Anthranilic Acid [extracellular space]. beta-glucuronidase reaction product export N-(2-Methyl-3-Chloro-5-Hydroxyphenyl)-Anthranilic Acid, no gene assigned.

Subsystem: Transport, extracellular